Pathway: DNA replication - Aggregatibacter actinomycetemcomitans ANH9381
KEGG pathway aao03030
Organism: Aggregatibacter actinomycetemcomitans ANH9381 (Prokaryotes > Bacteria > other Gammaproteobacteria > Aggregatibacter)
Projected from a reference pathway through KEGG orthologs, so not all of it need apply to this organism.
Only part of this genome's gene assignments is listed here.
Class: Genetic Information Processing > Replication and repair

A complex network of interacting proteins and enzymes is required for DNA replication. Generally, DNA replication follows a multistep enzymatic pathway. At the DNA replication fork, a DNA helicase (DnaB or MCM complex) precedes the DNA synthetic machinery and unwinds the duplex parental DNA in cooperation with the SSB or RPA. On the leading strand, replication occurs continuously in a 5 to 3 direction, whereas on the lagging strand, DNA replication occurs discontinuously by synthesis and joining of short Okazaki fragments. In prokaryotes, the leading strand replication apparatus consists of a DNA polymerase (pol III core), a sliding clamp (beta), and a clamp loader (gamma delta complex). The DNA primase (DnaG) is needed to form RNA primers. Normally, during replication of the lagging-strand DNA template, an RNA primer is removed either by an RNase H or by the 5 to 3 exonuclease activity of DNA pol I, and the DNA ligase joins the Okazaki fragments. In eukaryotes, three DNA polymerases (alpha, delta, and epsilon) have been identified. DNA primase forms a permanent complex with DNA polymerase alpha. PCNA and RFC function as a clamp and a clamp loader. FEN 1 and RNase H1 remove the RNA from the Okazaki fragments and DNA ligase I joins the DNA.

Genes:
  ANH9381_1899: NAD-dependent DNA ligase LigA [K01972; EC 6.5.1.2]
  ANH9381_1319: replicative DNA helicase [K02314; EC 5.6.2.3]
  ANH9381_1893: DNA primase [K02316; EC 2.7.7.101]
  ANH9381_0523: DNA polymerase I [K02335; EC 2.7.7.7]
  ANH9381_0308: DNA polymerase III subunit alpha [K02337; EC 2.7.7.7]
  ANH9381_0157: DNA polymerase III subunit beta [K02338; EC 2.7.7.7]
  ANH9381_1381: DNA polymerase III subunit chi [K02339; EC 2.7.7.7]
  ANH9381_0928: DNA polymerase III, delta subunit [K02340; EC 2.7.7.7]
  ANH9381_0356: DNA polymerase III subunit delta' [K02341; EC 2.7.7.7]
  ANH9381_2174: DNA polymerase III, epsilon subunit [K02342; EC 2.7.7.7]
  ANH9381_1979: DNA polymerase III subunit tau [K02343; EC 2.7.7.7]
  ANH9381_2222: DNA polymerase III subunit psi [K02344; EC 2.7.7.7]
  ANH9381_2173: ribonuclease H [K03469; EC 3.1.26.4]
  ANH9381_0581: ribonuclease HII [K03470; EC 3.1.26.4]
